Vitamin B6 metabolism in Leptospira interrogans serovar Linhai str. 56609
Subsystem of 1395589.3 (emmamglass/PATHGENN), a genome-scale metabolic model of Leptospira interrogans serovar Linhai str. 56609. It holds 11 reactions and 8 genes.
The model file names no subsystems; reactions are grouped by the subsystem or pathway that their identifiers have in BiGG, VMH, KEGG or MetaCyc, so a group may be only a fragment of its pathway.
The model names genes by KEGG entries, such as lis:LIL_12910. These are probably homologs, not this organism's own genes.

reaction | equation | compartment | EC | gene rule | PMID
NAD-dependent threonine 4-phosphate dehydrogenase | 4-(Phosphonooxy)-threonine + NAD <-> 2-Amino-3-oxo-4-phosphonooxybutyrate + NADH + H+ | cytosol | 1.1.1.262 | lis:LIL_12910 | -
rxn05116 | H+ + 2-Amino-3-oxo-4-phosphonooxybutyrate -> 3-Amino-2-oxopropyl phosphate + CO2 | cytosol | - | lis:LIL_12910 | -
pyridoxine 5'-phosphate synthase | 3-Amino-2-oxopropyl phosphate + 1-deoxy-D-xylulose5-phosphate -> 2 H2O + Phosphate + H+ + Pyridoxine phosphate | cytosol | 2.6.99.2 | lis:LIL_12376 | -
1.4.3.5 (Plastidal) | Pyridoxine phosphate + O2 -> Pyridoxal phosphate + H2O2 | cytosol | 1.4.3.5 | lil:LA_1166 | -
1.4.3.5 (Plastidal) | H2O + O2 + Pyridoxamine phosphate -> NH3 + Pyridoxal phosphate + H2O2 | cytosol | 1.4.3.5 | lil:LA_1166 | -
Pyridoxine:oxygen oxidoreductase (deaminating) | Pyridoxol + O2 -> Pyridoxal + H2O2 | cytosol | 1.1.3.12, 1.4.3.5 | lil:LA_1166 | -
PYRIDOXINE-4-DEHYDROGENASE-RXN | NADP + Pyridoxol <-> NADPH + H+ + Pyridoxal | cytosol | 1.1.1.65 | samy:DB32_004143 | -
Pyridoxamine:oxygen oxidoreductase (deaminating) | PM + H2O + O2 -> NH3 + H2O2 + Pyridoxal | cytosol | 1.4.3.5 | lil:LA_1166 | -
O-Phospho-4-hydroxy-L-threonine:2-oxoglutarate aminotransferase | 4-(Phosphonooxy)-threonine + 2-Oxoglutarate <-> 2-Oxo-3-hydroxy-4-phosphobutanoate + L-Glutamate | cytosol | 2.6.1.52 | lis:LIL_10316 | -
4-phospho-D-erythronate:NAD+ 2-oxidoreductase | 4-Phosphoerythronate + NAD <-> 2-Oxo-3-hydroxy-4-phosphobutanoate + NADH + H+ | cytosol | 1.1.1.290 | lkm:EFP84_14305 | -
O-Phospho-4-hydroxy-L-threonine phospho-lyase (adding water) | H2O + 4-(Phosphonooxy)-threonine -> 4-Hydroxy-L-threonine + Phosphate | cytosol | 4.2.3.1 | camp:CFT03427_1061 or lil:LA_3747 | -